Cysteine and methionine metabolism in Rickettsia canadensis (strain McKiel)
Subsystem of Path2Models BMID000000141533, a genome-scale metabolic model of Rickettsia canadensis (strain McKiel). It holds 6 reactions and 3 genes.
The model assigns no subsystems; reactions are grouped by the KEGG pathway of their KEGG reaction, so a group may be only a fragment of its pathway. Arrows are two-way because the pipeline did not curate directions.

reaction | equation | compartment | EC | gene rule | PMID
MNXR861_i: ATP:L-aspartate 4-phosphotransferase | ATP + L-aspartate(1-) <-> 4-phosphonato-L-aspartic acid(2-) + ADP | intracellular | 2.7.2.4 | A1E_04825 | -
MNXR832_i: L-Aspartate-4-semialdehyde:NADP+ oxidoreductase (phosphorylating) | H(+) + 4-phosphonato-L-aspartic acid(2-) + NADPH <-> L-aspartate 4-semialdehyde + NADP(+) + phosphate | intracellular | 1.2.1.11 | A1E_03960 | -
MNXR31786_i: L-cysteate:2-oxoglutarate aminotransferase | 2-oxoglutarate + L-cysteate(1-) <-> 3-sulfonatopyruvate(2-) + L-glutamate | intracellular | 2.6.1.1 | A1E_00435 | -
MNXR54915_i: 3-sulfino-L-alanine:2-oxoglutarate aminotransferase | 2-oxoglutarate + 3-sulfino-L-alanine <-> 3-sulfinyl-pyruvate + L-glutamate | intracellular | 2.6.1.-, 2.6.1.1 | A1E_00435 | -
MNXR30967_i: L-Cysteine:2-oxoglutarate aminotransferase | 2-oxoglutarate + L-cysteine zwitterion <-> 3-mercaptopyruvate + L-glutamate | intracellular | 2.6.1.1, 2.6.1.3 | A1E_00435 | -
MNXR1357_i: L-cysteine:2-oxoglutarate aminotransferase | 2-oxoglutarate + L-cysteine zwitterion <-> 3-mercaptopyruvate + glutamate(1-) | intracellular | 2.6.1.1 | A1E_00435 | -

Genes: A1E_04825, A1E_03960, A1E_00435